Membrane Lipid Metabolism in Achromobacter xylosoxidans
Subsystem of Achromobacter xylosoxidans GCA_003293615.1 (cristalzucsd/Achromobacter_xylosoxidans), a genome-scale metabolic model of Achromobacter xylosoxidans. It holds 43 reactions and 42 genes.
The model file names no subsystems; reactions are grouped by the subsystem or pathway that their identifiers have in BiGG, VMH, KEGG or MetaCyc, so a group may be only a fragment of its pathway.

- Stearoyl-CoA (n-C18:0CoA) + FAD <-> FADH2 + Trans-Octadec-2-enoyl-CoA in the cytoplasm. Acyl-CoA dehydrogenase (octadecanoyl-CoA), encoded by G_AXA78960__46__1 [AXA78960.1]. Rhea 40846, 47240; MetaNetX MNXR95317.
- (S)-3-Hydroxyoctadecanoyl-CoA <-> Trans-Octadec-2-enoyl-CoA + H2O in the cytoplasm. 3-hydroxyacyl-CoA dehydratase (3-hydroxyoctadecanoyl-CoA) (EC 4.2.1.134, 4.2.1.17), encoded by G_AXA75399__46__1 [AXA75399.1] or G_AXA75400__46__1 [AXA75400.1] or G_AXA75549__46__1 [AXA75549.1] or G_AXA75820__46__1 [AXA75820.1] or G_AXA75834__46__1 [AXA75834.1] or G_AXA77270__46__1 [AXA77270.1] or G_AXA77776__46__1 [AXA77776.1] or G_AXA78218__46__1 [AXA78218.1] or G_AXA78477__46__1 [AXA78477.1] or G_AXA78962__46__1 [AXA78962.1] or G_AXA78979__46__1 [AXA78979.1] or G_AXA79351__46__1 [AXA79351.1]. MetaNetX MNXR97893.
- Octadecenoyl-CoA (n-C18:1CoA) <-> Trans-Octadec-2-enoyl-CoA in the cytoplasm. 3-cis-2-trans-enoyl-CoA isomerase (EC 5.3.3.8), encoded by G_AXA78962__46__1 [AXA78962.1]. MetaNetX MNXR96942.
- Dodecanoyl-CoA (n-C12:0CoA) + FAD <-> FADH2 + Trans-Dodec-2-enoyl-CoA in the cytoplasm. Acyl-CoA dehydrogenase (dodecanoyl-CoA) (EC 1.3.99.3, 1.3.99.-, 1.3.3.6, 1.3.8.8, 1.3.8.7), encoded by G_AXA75832__46__1 [AXA75832.1] or G_AXA78220__46__1 [AXA78220.1] or G_AXA79213__46__1 [AXA79213.1]. Rhea 47298, 47296; KEGG R03857; MetaNetX MNXR95299.
- (S)-3-Hydroxydodecanoyl-CoA <-> H2O + Trans-Dodec-2-enoyl-CoA in the cytoplasm. 3-hydroxyacyl-CoA dehydratase (3-hydroxydodecanoyl-CoA) (EC 4.2.1.17, 4.2.1.74), encoded by G_AXA75399__46__1 [AXA75399.1] or G_AXA75400__46__1 [AXA75400.1] or G_AXA75549__46__1 [AXA75549.1] or G_AXA75820__46__1 [AXA75820.1] or G_AXA75834__46__1 [AXA75834.1] or G_AXA77270__46__1 [AXA77270.1] or G_AXA77776__46__1 [AXA77776.1] or G_AXA78218__46__1 [AXA78218.1] or G_AXA78477__46__1 [AXA78477.1] or G_AXA78962__46__1 [AXA78962.1] or G_AXA78979__46__1 [AXA78979.1] or G_AXA79351__46__1 [AXA79351.1]. Rhea 31078, 31075; KEGG R04170; MetaNetX MNXR97890.
- Octanoyl-CoA (n-C8:0CoA) + FAD <-> FADH2 + Trans-Oct-2-enoyl-CoA in the cytoplasm. Acyl-CoA dehydrogenase (octanoyl-CoA) (EC 1.3.99.3, 1.3.99.-, 1.3.3.6, 1.3.8.8, 1.3.8.7), encoded by G_AXA75832__46__1 [AXA75832.1] or G_AXA78220__46__1 [AXA78220.1] or G_AXA79213__46__1 [AXA79213.1]. Rhea 48182, 30945; KEGG R03777; MetaNetX MNXR95304.
- (S)-3-Hydroxyoctanoyl-CoA <-> H2O + Trans-Oct-2-enoyl-CoA in the cytoplasm. 3-hydroxyacyl-CoA dehydratase (3-hydroxyoctanoyl-CoA) (EC 4.2.1.17, 4.2.1.74), encoded by G_AXA75399__46__1 [AXA75399.1] or G_AXA75400__46__1 [AXA75400.1] or G_AXA75400__46__1 [AXA75400.1] or G_AXA75549__46__1 [AXA75549.1] or G_AXA75549__46__1 [AXA75549.1] or G_AXA75549__46__1 [AXA75549.1] or G_AXA77270__46__1 [AXA77270.1] or G_AXA77270__46__1 [AXA77270.1] or G_AXA78218__46__1 [AXA78218.1] or G_AXA78962__46__1 [AXA78962.1] or G_AXA78964__46__1 [AXA78964.1] or G_AXA78979__46__1 [AXA78979.1] or G_AXA79351__46__1 [AXA79351.1]. Rhea 31202, 31200; KEGG R04746; MetaNetX MNXR97888.
- Hexanoyl-CoA (n-C6:0CoA) + FAD <-> FADH2 + Trans-Hex-2-enoyl-CoA in the cytoplasm. Acyl-CoA dehydrogenase (hexanoyl-CoA) (EC 1.3.99.3), encoded by G_AXA78960__46__1 [AXA78960.1]. MetaNetX MNXR95303.
- (S)-3-Hydroxyhexanoyl-CoA <-> Trans-Hex-2-enoyl-CoA + H2O in the cytoplasm. 3-hydroxyacyl-CoA dehydratase (3-hydroxyhexanoyl-CoA) (EC 4.2.1.17, 4.2.1.74), encoded by G_AXA75399__46__1 [AXA75399.1] or G_AXA75400__46__1 [AXA75400.1] or G_AXA75400__46__1 [AXA75400.1] or G_AXA75549__46__1 [AXA75549.1] or G_AXA75549__46__1 [AXA75549.1] or G_AXA75549__46__1 [AXA75549.1] or G_AXA77270__46__1 [AXA77270.1] or G_AXA77270__46__1 [AXA77270.1] or G_AXA78218__46__1 [AXA78218.1] or G_AXA78962__46__1 [AXA78962.1] or G_AXA78964__46__1 [AXA78964.1] or G_AXA78979__46__1 [AXA78979.1] or G_AXA79351__46__1 [AXA79351.1]. Rhea 30548, 30547; KEGG R04749; MetaNetX MNXR97886.
- Decanoyl-CoA (n-C10:0CoA) + FAD <-> FADH2 + Trans-Dec-2-enoyl-CoA in the cytoplasm. Acyl-CoA dehydrogenase (decanoyl-CoA) (EC 1.3.99.3), encoded by G_AXA78960__46__1 [AXA78960.1]. MetaNetX MNXR95298.
- (S)-3-Hydroxydecanoyl-CoA <-> Trans-Dec-2-enoyl-CoA + H2O in the cytoplasm. 3-hydroxyacyl-CoA dehydratase (3-hydroxydecanoyl-CoA) (EC 4.2.1.17, 4.2.1.74), no gene assigned. Rhea 31193, 31191; KEGG R04744; MetaNetX MNXR97889.
- Tetradecanoyl-CoA (n-C14:0CoA) + FAD <-> FADH2 + Trans-Tetradec-2-enoyl-CoA in the cytoplasm. Acyl-CoA dehydrogenase (tetradecanoyl-CoA) (EC 1.3.99.3, 1.3.8.9, 1.3.99.-, 1.3.3.6, 1.3.8.8, 1.3.8.7), encoded by G_AXA75832__46__1 [AXA75832.1] or G_AXA78220__46__1 [AXA78220.1] or G_AXA79213__46__1 [AXA79213.1]. Rhea 28361, 28358; KEGG R03990; MetaNetX MNXR95300.
- (S)-3-Hydroxytetradecanoyl-CoA <-> H2O + Trans-Tetradec-2-enoyl-CoA in the cytoplasm. 3-hydroxyacyl-CoA dehydratase (3-hydroxytetradecanoyl-CoA) (EC 4.2.1.17, 4.2.1.74), no gene assigned. Rhea 31173, 31171; KEGG R04740; MetaNetX MNXR97891.
- Tetradecenoyl-CoA (n-C14:1CoA) <-> Trans-Tetradec-2-enoyl-CoA in the cytoplasm. 3-cis-2-trans-enoyl-CoA isomerase (EC 5.3.3.8), encoded by G_AXA78962__46__1 [AXA78962.1]. MetaNetX MNXR96940.
- H+ + 3-Oxooctadecanoyl-CoA + NADH <-> (S)-3-Hydroxyoctadecanoyl-CoA + NAD+ in the cytoplasm. 3-hydroxyacyl-CoA dehydrogenase (3-oxooctadecanoyl-CoA), peroxisomal (EC 1.1.1.35), encoded by G_AXA75405__46__1 [AXA75405.1] or G_AXA77260__46__1 [AXA77260.1] or G_AXA78964__46__1 [AXA78964.1] or G_AXA79255__46__1 [AXA79255.1]. MetaNetX MNXR100549.
- 3-Oxooctadecanoyl-CoA + CoA <-> Acetyl-CoA + Palmitoyl-CoA (n-C16:0CoA) in the cytoplasm. Acetyl-CoA acyltransferase (hexadecanoyl-CoA), (r), encoded by G_AXA78961__46__1 [AXA78961.1] or G_AXA78582__46__1 [AXA78582.1]. Rhea 35282, 35280; MetaNetX MNXR95204.
- Acetyl-CoA + ATP + Bicarbonate -> H+ + ADP + Phosphate + Malonyl CoA in the cytoplasm. Acetyl-CoA carboxylase (EC 6.4.1.2), encoded by (G_AXA76190__46__1 [AXA76190.1] and G_AXA79164__46__1 [AXA79164.1]) or G_AXA75594__46__1 [AXA75594.1] or G_AXA75194__46__1 [AXA75194.1]. Rhea 11308, 11311; KEGG R00742; MetaNetX MNXR95219.
- Malonyl CoA + Acyl carrier protein <-> Malonyl-[acyl-carrier protein] + CoA in the cytoplasm. Malonyl-CoA-ACP transacylase (EC 2.3.1.85, 2.3.1.86, 2.3.1.0, 2.3.1.39, 2.3.1.-), encoded by G_AXA76204__46__1 [AXA76204.1]. KEGG R01626; MetaNetX MNXR101421.
- H+ + Acetyl-ACP + Malonyl-[acyl-carrier protein] -> Acetoacetyl-ACP + CO2 + Acyl carrier protein in the cytoplasm. Beta-ketoacyl-ACP synthase (EC 2.3.1.180, 2.3.1.85, 2.3.1.86, 2.3.1.179, 2.3.1.-, 2.3.1.41), encoded by G_AXA76207__46__1 [AXA76207.1]. KEGG R04355; MetaNetX MNXR100912.
- Acetyl-CoA + Acyl carrier protein <-> Acetyl-ACP + CoA in the cytoplasm. Acetyl-CoA ACP transacylase (EC 2.3.1.180, 2.3.1.85, 2.3.1.86, 2.3.1.179, 2.3.1.-, 2.3.1.38, 2.3.1.41), encoded by G_AXA76207__46__1 [AXA76207.1] or G_AXA76203__46__1 [AXA76203.1] or G_AXA76820__46__1 [AXA76820.1]. KEGG R01624; MetaNetX MNXR95376.
- H+ + Malonyl-[acyl-carrier protein] -> Acetyl-ACP + CO2 in the cytoplasm. Malonyl-ACP decarboxylase (EC 4.1.1.87), encoded by G_AXA76207__46__1 [AXA76207.1]. KEGG R09482; MetaNetX MNXR101327.
- H+ + Acetyl-CoA + Malonyl-[acyl-carrier protein] -> Acetoacetyl-ACP + CoA + CO2 in the cytoplasm. Beta-ketoacyl-ACP synthase (2) (EC 2.3.1.180), encoded by G_AXA76203__46__1 [AXA76203.1]. KEGG R10707; MetaNetX MNXR100913.
- Acetyl-CoA + Tetradecanoyl-CoA (n-C14:0CoA) <-> 3-Oxohexadecanoyl-CoA + CoA in the cytoplasm. Acetyl-CoA C-acyltransferase (tetradecanoyl-CoA) (r) (EC 2.3.1.9, 2.3.1.16, 2.3.1.155), encoded by G_AXA75100__46__1 [AXA75100.1] or G_AXA77296__46__1 [AXA77296.1] or G_AXA78219__46__1 [AXA78219.1] or G_AXA78471__46__1 [AXA78471.1] or G_AXA78741__46__1 [AXA78741.1] or G_AXA78747__46__1 [AXA78747.1] or G_AXA78961__46__1 [AXA78961.1] or G_AXA78965__46__1 [AXA78965.1] or G_AXA79212__46__1 [AXA79212.1] or G_AXA78582__46__1 [AXA78582.1]. Rhea 18163, 18164; KEGG R03991; MetaNetX MNXR95203.
- 3-Oxohexadecanoyl-CoA + H+ + NADH <-> NAD+ + (S)-3-Hydroxyhexadecanoyl-CoA in the cytoplasm. 3-hydroxyacyl-CoA dehydrogenase (3-oxohexadecanoyl-CoA) (EC 1.1.1.35, 1.1.1.211), encoded by G_AXA75405__46__1 [AXA75405.1] or G_AXA77260__46__1 [AXA77260.1] or G_AXA78218__46__1 [AXA78218.1] or G_AXA78218__46__1 [AXA78218.1] or G_AXA78964__46__1 [AXA78964.1] or G_AXA79255__46__1 [AXA79255.1]. Rhea 31161, 31160; KEGG R04737; MetaNetX MNXR100548.
- (S)-3-Hydroxyhexadecanoyl-CoA <-> H2O + Trans-Hexadec-2-enoyl-CoA in the cytoplasm. 3-hydroxyacyl-CoA dehydratase (3-hydroxyhexadecanoyl-CoA) (EC 4.2.1.17, 4.2.1.74), encoded by G_AXA78962__46__1 [AXA78962.1]. Rhea 31163, 31166; KEGG R04738; MetaNetX MNXR97892.
- Palmitoyl-CoA (n-C16:0CoA) + FAD <-> FADH2 + Trans-Hexadec-2-enoyl-CoA in the cytoplasm. Acyl-CoA dehydrogenase (hexadecanoyl-CoA) (EC 1.3.99.3, 1.3.8.9, 1.3.99.-, 1.3.3.6, 1.3.8.8, 1.3.8.7), encoded by G_AXA75832__46__1 [AXA75832.1] or G_AXA78220__46__1 [AXA78220.1] or G_AXA79213__46__1 [AXA79213.1]. Rhea 43449, 30748; KEGG R01279; MetaNetX MNXR95301.
- Hexadecenoyl-CoA (n-C16:1CoA) <-> Trans-Hexadec-2-enoyl-CoA in the cytoplasm. 3-cis-2-trans-enoyl-CoA isomerase (EC 5.3.3.8), encoded by G_AXA78962__46__1 [AXA78962.1]. MetaNetX MNXR96941.
- Acetyl-CoA + Butanoyl-CoA <-> 3-Oxohexanoyl-CoA + CoA in the cytoplasm. Acetyl-CoA C-acyltransferase (butanoyl-CoA) (r) (EC 2.3.1.9, 2.3.1.16), encoded by G_AXA75100__46__1 [AXA75100.1] or G_AXA77296__46__1 [AXA77296.1] or G_AXA78219__46__1 [AXA78219.1] or G_AXA78471__46__1 [AXA78471.1] or G_AXA78741__46__1 [AXA78741.1] or G_AXA78747__46__1 [AXA78747.1] or G_AXA78961__46__1 [AXA78961.1] or G_AXA78965__46__1 [AXA78965.1] or G_AXA79212__46__1 [AXA79212.1] or G_AXA78582__46__1 [AXA78582.1]. Rhea 31114, 31113; KEGG R01177; MetaNetX MNXR95196.
- H+ + 3-Oxohexanoyl-CoA + NADH <-> NAD+ + (S)-3-Hydroxyhexanoyl-CoA in the cytoplasm. 3-hydroxyacyl-CoA dehydrogenase (3-oxohexanoyl-CoA) (EC 1.1.1.35, 1.1.1.211), encoded by G_AXA75405__46__1 [AXA75405.1] or G_AXA77260__46__1 [AXA77260.1] or G_AXA78964__46__1 [AXA78964.1] or G_AXA79255__46__1 [AXA79255.1]. Rhea 31145, 31144; KEGG R04748; MetaNetX MNXR100543.
- Acetyl-CoA + Hexanoyl-CoA (n-C6:0CoA) <-> 3-Oxooctanoyl-CoA + CoA in the cytoplasm. Acetyl-CoA C-acyltransferase (hexanoyl-CoA) (r) (EC 2.3.1.9), encoded by G_AXA78582__46__1 [AXA78582.1]. MetaNetX MNXR95197.
- H+ + 3-Oxooctanoyl-CoA + NADH <-> NAD+ + (S)-3-Hydroxyoctanoyl-CoA in the cytoplasm. 3-hydroxyacyl-CoA dehydrogenase (3-oxooctanoyl-CoA) (EC 1.1.1.35, 1.1.1.211), encoded by G_AXA75405__46__1 [AXA75405.1] or G_AXA77260__46__1 [AXA77260.1] or G_AXA78218__46__1 [AXA78218.1] or G_AXA78962__46__1 [AXA78962.1] or G_AXA78964__46__1 [AXA78964.1] or G_AXA79255__46__1 [AXA79255.1]. Rhea 31196, 31198; KEGG R04745; MetaNetX MNXR100544.
- Acetyl-CoA + Octanoyl-CoA (n-C8:0CoA) <-> 3-Oxodecanoyl-CoA + CoA in the cytoplasm. Acetyl-CoA C-acyltransferase (octanoyl-CoA) (r) (EC 2.3.1.9, 2.3.1.16), encoded by G_AXA75100__46__1 [AXA75100.1] or G_AXA77296__46__1 [AXA77296.1] or G_AXA78219__46__1 [AXA78219.1] or G_AXA78471__46__1 [AXA78471.1] or G_AXA78741__46__1 [AXA78741.1] or G_AXA78747__46__1 [AXA78747.1] or G_AXA78961__46__1 [AXA78961.1] or G_AXA78965__46__1 [AXA78965.1] or G_AXA79212__46__1 [AXA79212.1] or G_AXA78582__46__1 [AXA78582.1]. Rhea 31087, 31089; KEGG R03778; MetaNetX MNXR95198.
- H+ + 3-Oxodecanoyl-CoA + NADH <-> NAD+ + (S)-3-Hydroxydecanoyl-CoA in the cytoplasm. 3-hydroxyacyl-CoA dehydrogenase (3-oxodecanoyl-CoA) (EC 1.1.1.35, 1.1.1.211), encoded by G_AXA75405__46__1 [AXA75405.1] or G_AXA77260__46__1 [AXA77260.1] or G_AXA78218__46__1 [AXA78218.1] or G_AXA78218__46__1 [AXA78218.1] or G_AXA78964__46__1 [AXA78964.1] or G_AXA79255__46__1 [AXA79255.1]. Rhea 31190, 31187; KEGG R04743; MetaNetX MNXR100545.
- Acetyl-CoA + Decanoyl-CoA (n-C10:0CoA) <-> 3-Oxododecanoyl-CoA + CoA in the cytoplasm. Acetyl-CoA C-acyltransferase (decanoyl-CoA) (r) (EC 2.3.1.9), encoded by G_AXA78582__46__1 [AXA78582.1]. MetaNetX MNXR95199.
- H+ + 3-Oxododecanoyl-CoA + NADH <-> NAD+ + (S)-3-Hydroxydodecanoyl-CoA in the cytoplasm. 3-hydroxyacyl-CoA dehydrogenase (3-oxododecanoyl-CoA) (EC 1.1.1.35, 1.1.1.211), encoded by G_AXA75405__46__1 [AXA75405.1] or G_AXA77260__46__1 [AXA77260.1] or G_AXA78218__46__1 [AXA78218.1] or G_AXA78218__46__1 [AXA78218.1] or G_AXA78964__46__1 [AXA78964.1] or G_AXA79255__46__1 [AXA79255.1]. Rhea 31182, 31181; KEGG R04741; MetaNetX MNXR100546.
- Acetyl-CoA + Dodecanoyl-CoA (n-C12:0CoA) <-> 3-Oxotetradecanoyl-CoA + CoA in the cytoplasm. Acetyl-CoA C-acyltransferase (dodecanoyl-CoA) (r) (EC 2.3.1.9, 2.3.1.16), encoded by G_AXA75100__46__1 [AXA75100.1] or G_AXA77296__46__1 [AXA77296.1] or G_AXA78219__46__1 [AXA78219.1] or G_AXA78471__46__1 [AXA78471.1] or G_AXA78741__46__1 [AXA78741.1] or G_AXA78747__46__1 [AXA78747.1] or G_AXA78961__46__1 [AXA78961.1] or G_AXA78965__46__1 [AXA78965.1] or G_AXA79212__46__1 [AXA79212.1] or G_AXA78582__46__1 [AXA78582.1]. Rhea 31093, 31094; KEGG R03858; MetaNetX MNXR95201.
- H+ + 3-Oxotetradecanoyl-CoA + NADH <-> NAD+ + (S)-3-Hydroxytetradecanoyl-CoA in the cytoplasm. 3-hydroxyacyl-CoA dehydrogenase (3-oxotetradecanoyl-CoA) (EC 1.1.1.35, 1.1.1.211), encoded by G_AXA75405__46__1 [AXA75405.1] or G_AXA77260__46__1 [AXA77260.1] or G_AXA78218__46__1 [AXA78218.1] or G_AXA78218__46__1 [AXA78218.1] or G_AXA78964__46__1 [AXA78964.1] or G_AXA79255__46__1 [AXA79255.1]. Rhea 31169, 31167; KEGG R04739; MetaNetX MNXR100547.
- 2 Acetyl-CoA <-> Acetoacetyl-CoA + CoA in the cytoplasm. Acetyl-CoA C-acetyltransferase (EC 2.3.1.9), encoded by G_AXA78582__46__1 [AXA78582.1]. Rhea 21038, 21037; KEGG R00238; MetaNetX MNXR95194.
- H+ + Acetoacetyl-CoA + NADH <-> (S)-3-Hydroxybutanoyl-CoA + NAD+ in the cytoplasm. 3-hydroxyacyl-CoA dehydrogenase (acetoacetyl-CoA) (EC 1.1.1.35), encoded by G_AXA75405__46__1 [AXA75405.1] or G_AXA77260__46__1 [AXA77260.1] or G_AXA78964__46__1 [AXA78964.1] or G_AXA79255__46__1 [AXA79255.1] or G_AXA78218__46__1 [AXA78218.1] or G_AXA78594__46__1 [AXA78594.1] or G_AXA78962__46__1 [AXA78962.1]. Rhea 30801, 30802; KEGG R01975; MetaNetX MNXR100541.
- (S)-3-Hydroxybutanoyl-CoA <-> H2O + Crotonoyl-CoA in the cytoplasm. 3-hydroxyacyl-CoA dehydratase (3-hydroxybutanoyl-CoA) (EC 4.2.1.150, 4.2.1.17, 4.2.1.55), encoded by G_AXA75399__46__1 [AXA75399.1] or G_AXA75400__46__1 [AXA75400.1] or G_AXA75400__46__1 [AXA75400.1] or G_AXA75549__46__1 [AXA75549.1] or G_AXA75549__46__1 [AXA75549.1] or G_AXA75549__46__1 [AXA75549.1] or G_AXA77270__46__1 [AXA77270.1] or G_AXA77270__46__1 [AXA77270.1] or G_AXA78218__46__1 [AXA78218.1] or G_AXA78962__46__1 [AXA78962.1] or G_AXA78964__46__1 [AXA78964.1] or G_AXA78979__46__1 [AXA78979.1] or G_AXA79351__46__1 [AXA79351.1]. Rhea 26559, 26558; KEGG R03026; MetaNetX MNXR97883.
- FADH2 + Crotonoyl-CoA -> Butanoyl-CoA + FAD in the cytoplasm. Acyl-CoA dehydrogenase (butanoyl-CoA), encoded by G_AXA77571__46__1 [AXA77571.1].
- Butanoyl-CoA + FAD -> FADH2 + Crotonoyl-CoA in the cytoplasm. Acyl-CoA dehydrogenase (butanoyl-CoA) (EC 1.3.99.3, 1.3.8.1, 1.3.99.-, 1.3.3.6, 1.3.8.7), encoded by G_AXA77571__46__1 [AXA77571.1] or G_AXA79214__46__1 [AXA79214.1]. Rhea 24006, 30733; KEGG R01175; MetaNetX MNXR95302.
- Acetyl-CoA + Oxalate <-> Acetate + Oxalyl-CoA in the cytoplasm. Acetyl-CoA:oxalate CoA-transferase, encoded by G_AXA75404__46__1 [AXA75404.1].

Genes: G_AXA76190__46__1, G_AXA79164__46__1, G_AXA75594__46__1, G_AXA75194__46__1, G_AXA76207__46__1, G_AXA75405__46__1, G_AXA77260__46__1, G_AXA78218__46__1, G_AXA78964__46__1, G_AXA79255__46__1, G_AXA75399__46__1, G_AXA75400__46__1, G_AXA75549__46__1, G_AXA77270__46__1, G_AXA78962__46__1, G_AXA78979__46__1, G_AXA79351__46__1, G_AXA76204__46__1, G_AXA76203__46__1, G_AXA76820__46__1, G_AXA75100__46__1, G_AXA77296__46__1, G_AXA78219__46__1, G_AXA78471__46__1, G_AXA78741__46__1, G_AXA78747__46__1, G_AXA78961__46__1, G_AXA78965__46__1, G_AXA79212__46__1, G_AXA78582__46__1, G_AXA75820__46__1, G_AXA75834__46__1, G_AXA77776__46__1, G_AXA78477__46__1, G_AXA78594__46__1, G_AXA75832__46__1, G_AXA78220__46__1, G_AXA79213__46__1, G_AXA78960__46__1, G_AXA77571__46__1, G_AXA79214__46__1, G_AXA75404__46__1